One subsystem of 1357994.3 (emmamglass/PATHGENN), a genome-scale metabolic model of Campylobacter jejuni subsp. jejuni 00-2425: 3 reactions and 2 genes.
The model file names no subsystems; reactions are grouped by the subsystem or pathway that their identifiers have in BiGG, VMH, KEGG or MetaCyc, so a group may be only a fragment of its pathway.
Identifiers like arb:A9P82_08655 are KEGG genes, often of other species, which seem to stand in for this genome's matching genes.

reaction | equation | compartment | EC | gene rule | PMID
rxn07804 | Trinitrotoluene + 2 NADPH + 2 H+ <=> 4-Hydroxylamino-2,6-dinitrotoluene + H2O + 2 NADP | cytosol | 1.-.-.- | arb:A9P82_08655 or poi:BOP93_21200 | -
rxn07807 | 2 NADH + 2 H+ + Trinitrotoluene <=> H2O + 2 NAD + 4-Hydroxylamino-2,6-dinitrotoluene | cytosol | 1.-.-.- | arb:A9P82_08655 or poi:BOP93_21200 | -
rxn07832 | 2 NADH + 2 H+ + Trinitrotoluene <=> 2-Hydroxylamino-4,6-dinitrotoluene + H2O + 2 NAD | cytosol | 1.-.-.- | arb:A9P82_08655 or poi:BOP93_21200 | -

Subsystem: Nitrotoluene degradation